# Tyrosine metabolism - Acetobacter pasteurianus IFO 3283-26
KEGG pathway apx00350
Organism: Acetobacter pasteurianus IFO 3283-26 (Prokaryotes > Bacteria > Alphaproteobacteria > Acetobacter)
Projected from a reference pathway through KEGG orthologs, so not all of it need apply to this organism.
Only part of this genome's gene assignments is listed here.
Class: Metabolism > Amino acid metabolism

Reactions:
L-Tyrosine <=> 3-(4-Hydroxyphenyl)pyruvate. L-Tyrosine + 2-Oxoglutarate <=> 3-(4-Hydroxyphenyl)pyruvate + L-Glutamate (R00734, EC 2.6.1.1, 2.6.1.9). Catalysed by aspartate aminotransferase: APA26_19530, APA26_19540, APA26_20750; histidinol-phosphate aminotransferase: APA26_23090.
3,4-Dihydroxy-L-phenylalanine => Dopamine. 3,4-Dihydroxy-L-phenylalanine <=> Dopamine + CO2 (R02080, EC 4.1.1.28). Catalysed by aromatic-L-amino-acid/L-tryptophan decarboxylase: APA26_11090.
3,4-Dihydroxyphenylacetaldehyde => 3,4-Dihydroxyphenylacetate. 3,4-Dihydroxyphenylacetaldehyde + NAD+ + H2O <=> 3,4-Dihydroxyphenylacetate + NADH + H+ (R03300, EC 1.2.1.39). Catalysed by phenylacetaldehyde dehydrogenase: APA26_22090.
L-Tyrosine => Tyramine. L-Tyrosine <=> Tyramine + CO2 (R00736, EC 4.1.1.28). Catalysed by aromatic-L-amino-acid/L-tryptophan decarboxylase: APA26_11090.
4-Hydroxyphenylacetaldehyde <=> 4-Hydroxyphenylacetate. 4-Hydroxyphenylacetaldehyde + NAD+ + H2O <=> 4-Hydroxyphenylacetate + NADH + H+ (R02695, EC 1.2.1.39). Catalysed by phenylacetaldehyde dehydrogenase: APA26_22090.
2,4-Dihydroxyhept-2-enedioate => Succinate semialdehyde. Succinate semialdehyde + Pyruvate <=> 2,4-Dihydroxyhept-2-enedioate (R01647, EC 4.1.2.52). Catalysed by 4-hydroxy-2-oxoheptanedioate aldolase: APA26_13850.
Succinate semialdehyde => Succinate. Succinate semialdehyde + NAD+ + H2O <=> Succinate + NADH + H+ (R00713, EC 1.2.1.16). Catalysed by succinate-semialdehyde dehydrogenase / glutarate-semialdehyde dehydrogenase: APA26_00240, APA26_13150, APA26_20540, APA26_22400, APA26_40440.
Succinate semialdehyde => Succinate. Succinate semialdehyde + NADP+ + H2O <=> Succinate + NADPH + H+ (R00714, EC 1.2.1.16, 1.2.1.79). Catalysed by succinate-semialdehyde dehydrogenase / glutarate-semialdehyde dehydrogenase: APA26_00240, APA26_13150, APA26_20540, APA26_22400, APA26_40440.
3,4-Dihydroxyphenylethyleneglycol <=> 3,4-Dihydroxymandelaldehyde. 3,4-Dihydroxyphenylethyleneglycol + NAD+ <=> 3,4-Dihydroxymandelaldehyde + NADH + H+ (R04880, EC 1.1.1.1). Catalysed by S-(hydroxymethyl)glutathione dehydrogenase / alcohol dehydrogenase: APA26_12700; alcohol dehydrogenase, propanol-preferring: APA26_00250, APA26_08590.
